One subsystem of AGORA2 Bifidobacterium breve MCC 1094, a genome-scale metabolic model of Bifidobacterium breve MCC 1094, version 2.01: 13 reactions and 7 genes.

- Glyceraldehyde 3-phosphate + H+ + Pyruvate => CO2 + 1-deoxy-D-xylulose 5-phosphate in the cytosol. 1-deoxy-D-xylulose 5-phosphate synthase (EC 4.1.3.37), encoded by BBM1094_RS00190.
- 1-deoxy-D-xylulose 5-phosphate + H+ + NADPH <=> 2-C-methyl-D-erythritol 4-phosphate + NADP+ in the cytosol. 1-deoxy-D-xylulose reductoisomerase, reversible (EC 1.1.1.267), encoded by BBM1094_RS03815.
- 2-C-methyl-D-erythritol 4-phosphate + CTP + H+ => 4-(cytidine 5-diphospho)-2-C-methyl-D-erythritol + Diphosphate in the cytosol. 2-C-methyl-D-erythritol 4-phosphate cytidylyltransferase (EC 2.7.7.60), encoded by BBM1094_RS01170.
- 4-(cytidine 5-diphospho)-2-C-methyl-D-erythritol + ATP => 2-phospho-4-(cytidine 5-diphospho)-2-C-methyl-D-erythritol + ADP + H+ in the cytosol. 4-(cytidine 5-diphospho)-2-C-methyl-D-erythritol kinase (EC 2.7.1.148), encoded by BBM1094_RS04160.
- 2-phospho-4-(cytidine 5-diphospho)-2-C-methyl-D-erythritol => 2-C-methyl-D-erythritol 2,4-cyclodiphosphate + CMP in the cytosol. 2-C-methyl-D-erythritol 2,4-cyclodiphosphate synthase (EC 4.6.1.12), encoded by BBM1094_RS03330.
- 2-C-methyl-D-erythritol 2,4-cyclodiphosphate + NADH => 1-hydroxy-2-methyl-2-(E)-butenyl 4-diphosphate + H2O + NAD+ in the cytosol. 2C-methyl-D-erythritol 2,4 cyclodiphosphate dehydratase (EC 1.17.7.1), encoded by BBM1094_RS03810.
- 1-hydroxy-2-methyl-2-(E)-butenyl 4-diphosphate + H+ + NADH => Dimethylallyl diphosphate + H2O + NAD+ in the cytosol. 1-hydroxy-2-methyl-2-(E)-butenyl 4-diphosphate reductase (dmpp) (EC 1.17.1.2), encoded by BBM1094_RS06135.
- 1-hydroxy-2-methyl-2-(E)-butenyl 4-diphosphate + H+ + NADPH <=> Dimethylallyl diphosphate + H2O + NADP+ in the cytosol. 4-hydroxy-3-methylbut-2-enyl diphosphate reductase (NADP), reversible (EC 1.17.1.2), encoded by BBM1094_RS06135.
- 1-hydroxy-2-methyl-2-(E)-butenyl 4-diphosphate + H+ + NADH => H2O + Isopentenyl diphosphate + NAD+ in the cytosol. 1-hydroxy-2-methyl-2-(E)-butenyl 4-diphosphate reductase (ipdp) (EC 1.17.1.2), encoded by BBM1094_RS06135.
- all-trans-Heptaprenyl diphosphate + Isopentenyl diphosphate => all-trans-Octaprenyl diphosphate + Diphosphate in the cytosol. all-trans-Heptaprenyltransferase (EC 2.5.1.90), no gene assigned.
- all-trans-Hexaprenyl diphosphate + Isopentenyl diphosphate => all-trans-Heptaprenyl diphosphate + Diphosphate in the cytosol. trans-hexaprenyltranstransferase (EC 2.5.1.30), no gene assigned.
- Farnesyl diphosphate + 3 Isopentenyl diphosphate => all-trans-Hexaprenyl diphosphate + 3 Diphosphate in the cytosol. Hexaprenyl-pyrophosphate-synthase (EC 2.5.1.83), no gene assigned.
- 1-hydroxy-2-methyl-2-(E)-butenyl 4-diphosphate + H+ + NADPH => H2O + Isopentenyl diphosphate + NADP+ in the cytosol. isopentenyl-diphosphateNAD(P)+ oxidoreductase (EC 1.17.1.2), encoded by BBM1094_RS06135.

Genes: BBM1094_RS04160, BBM1094_RS06135, BBM1094_RS03815, BBM1094_RS00190, BBM1094_RS03810, BBM1094_RS03330, BBM1094_RS01170

Subsystem: Terpenoid backbone biosynthesis